One subsystem of AGORA2 Salmonella enterica subsp enterica serovar Agona str 50 E 08, a genome-scale metabolic model of Salmonella enterica subsp enterica serovar Agona str 50 E 08, version 2.01: 33 reactions and 63 genes.

reaction | equation | compartment | EC | gene rule | PMID
S-(2-Hydroxyacyl)glutathione hydrolase | H2O + S-(2-Hydroxyacyl)glutathione ⇌ 2-Hydroxy carboxylate + Reduced glutathione | cytosol | - | WP_000286123.1 | -
Lactoylglutathione Lyase | Reduced glutathione + methylglyoxal → (R)-S-lactoylglutathionate(1-) | cytosol | 4.4.1.5 | SA50_RS12605 or WP_001237787.1 | -
Hydroxyacylglutathione Hydrolase | H2O + (R)-S-lactoylglutathionate(1-) → Reduced glutathione + H+ + D-lactate | cytosol | 3.1.2.6 | (WP_001052773.1 or SA50_RS19390) or WP_000286123.1 | -
D-Lactate dehydrogenase irreversible | 2 Ferricytochrome c + D-lactate → 2 Ferrocytochrome C + 2 H+ + Pyruvate | cytosol | 1.1.2.4, 1.1.2.5 | SA50_RS18405 or SA50_RS10430 or WP_000095234.1 | -
2-aceto-2-hydroxybutanoate synthase | 2-Oxobutanoate + H+ + Pyruvate → (S)-2-Aceto-2-hydroxybutanoate + CO2 | cytosol | 2.2.1.6 | WP_000168438.1 | -
acetylenedicarboxylate carboxy-lyase (pyruvate-forming) | Acetylenedicarboxylate + H2O + H+ ⇌ CO2 + Pyruvate | cytosol | - | WP_001173237.1 | -
D-Lactate Dehydrogenase | D-lactate + NAD+ ⇌ H+ + NADH + Pyruvate | cytosol | 1.1.1.28 | (SA50_RS18405 or WP_000095234.1 or SA50_RS10430) or (WP_000095234.1 or SA50_RS10430 or SA50_RS18405) | -
pyruvate formate lyase | CoA + Pyruvate → Acetyl-CoA + Formate | cytosol | 2.3.1.54 | (SA50_RS25120 or SA50_RS17570 or SA50_RS22260) or (SA50_RS17565 or SA50_RS22250) | -
acetaldehyde dehydrogenase (acetylating) | Acetaldehyde + CoA + NAD+ ⇌ Acetyl-CoA + H+ + NADH | cytosol | 1.2.1.10 | SA50_RS13035 or SA50_RS14720 | -
Acetyl-CoA:carbon-dioxide ligase (ADP-forming) | Acetyl-CoA + Carboxybiotin-carboxyl-carrier protein → Holocarboxylase (biotin covalent bound to Lys residue of apoC) + Malonyl-CoA | cytosol | 6.4.1.2 | SA50_RS22935 and SA50_RS13185 | -
Pyruvate-flavodoxin oxidoreductase (EC 1.2.7.-) | Acetyl-CoA + CO2 + Reduced ferredoxin ⇌ CoA + Oxidized ferredoxin + H+ + Pyruvate | cytosol | 1.2.7.1 | SA50_RS10415 | -
pyruvate oxidase | H2O + Pyruvate + Ubiquinone-8 → Acetate + CO2 + Ubiquinol-8 | cytosol | 1.2.2.2 | SA50_RS17345 | -
acetate kinase | Acetate + ATP ⇌ Acetyl phosphate + ADP | cytosol | 2.7.2.1 | (SA50_RS23080 or SA50_RS25115 or WP_000095689.1) or (WP_000120647.1 or WP_001001854.1 or SA50_RS25115) | -
acylphosphatase (2) | Acetyl phosphate + H2O → Acetate + H+ + phosphate | cytosol | 3.6.1.7 | SA50_RS22545 | -
Pyrophosphate:acetate phosphotransferase | Acetate + Diphosphate → Acetyl phosphate + phosphate | cytosol | - | SA50_RS20890 or WP_000855343.1 or WP_000428749.1 or SA50_RS15645 | -
phosphotransacetylase | Acetyl-CoA + phosphate ⇌ Acetyl phosphate + CoA | cytosol | 2.3.1.8 | WP_000086692.1 or SA50_RS23075 | -
pyruvate decarboxylase | H+ + Pyruvate → Acetaldehyde + CO2 | cytosol | 4.1.1.1 | SA50_RS22755 or SA50_RS22755 | -
pyruvate oxidase | H+ + O2 + phosphate + Pyruvate → Acetyl phosphate + CO2 + Hydrogen peroxide | cytosol | 1.2.3.3 | WP_000815324.1 | -
D-lactate dehydrogenase | D-lactate + Ubiquinone-8 → Pyruvate + Ubiquinol-8 | cytosol | 1.1.2.4 | SA50_RS18405 or WP_000095234.1 or SA50_RS10430 | -
aldehyde dehydrogenase (aminoacetaldehyde, nad[c]) | Aminoacetaldehyde + H2O + NAD+ ⇌ Glycine + 2 H+ + NADH | cytosol | 1.2.1.3 | SA50_RS24070 or WP_000183988.1 or WP_000153505.1 or WP_000985847.1 or WP_001075642.1 | -
(R)-Acetoin racemase | (R)-Acetoin ⇌ (S)-Acetoin | cytosol | - | SA50_RS19800 or SA50_RS27455 or WP_000816286.1 | -
2-Oxogluterate synthase | CO2 + NADH + Succinyl-CoA → 2-Oxoglutarate + CoA + NAD+ | cytosol | 1.2.4.2, 1.8.1.4, 2.3.1.61 | SA50_RS16960 or SA50_RS16955 or WP_000972961.1 | -
alcohol dehydrogenase (glycerol) | D-Glyceraldehyde + H+ + NADH ⇌ Glycerol + NAD+ | cytosol | 1.1.1.1 | SA50_RS15740 or WP_000864936.1 or WP_000152567.1 or SA50_RS14720 or SA50_RS10835 | -
2-Hydroxyethylenedicarboxylate hydro-lyase | enol-Oxaloacetate ⇌ Acetylenedicarboxylate + H2O | cytosol | - | WP_001173237.1 | -
Lactaldehyde Dehydrogenase | H2O + (S)-lactaldehyde + NAD+ → 2 H+ + L-lactate + NADH | cytosol | 1.2.1.22 | SA50_RS09695 or SA50_RS19980 | -
S lactate acetaldehyde lyase formate forming | L-lactate → Acetaldehyde + Formate | cytosol | - | SA50_RS26580 | -
L-Lactate dehydrogenase, irreversible | 2 Ferricytochrome c + L-lactate → 2 Ferrocytochrome C + 2 H+ + Pyruvate | cytosol | - | SA50_RS23535 | -
L-Lactate dehydrogenase (ubiquinone) | L-lactate + Ubiquinone-8 → Pyruvate + Ubiquinol-8 | cytosol | 1.1.2.3 | SA50_RS23535 | -
L-Lactate dehydrogenase (menaquinone) | L-lactate + Menaquinone 8 → Menaquinol 8 + Pyruvate | cytosol | 1.1.2.3 | SA50_RS23535 | -
Lactaldehyde reductase (glycolaldehyde) | glycolaldehyde + H+ + NADH ⇌ 1,2-Ethanediol + NAD+ | cytosol | - | SA50_RS24405 or WP_000009261.1 or WP_000013562.1 | -
Malic Enzyme (NADP) | L-malate + NADP+ → CO2 + NADPH + Pyruvate | cytosol | 1.1.1.40 | WP_000344299.1 or SA50_RS13075 | -
Methylglyoxal Synthase | Dihydroxyacetone phosphate → methylglyoxal + phosphate | cytosol | 4.2.3.3 | SA50_RS22515 or WP_000424187.1 | -
phosphoenolpyruvate carboxylase | CO2 + H2O + Phosphoenolpyruvate → H+ + Oxaloacetate + phosphate | cytosol | 4.1.1.31 | SA50_RS19635 or WP_001005548.1 | -

Genes: WP_000286123.1, SA50_RS24070, WP_000183988.1, WP_000153505.1, WP_000985847.1, WP_001075642.1, SA50_RS13035, SA50_RS14720, SA50_RS22935, SA50_RS13185, WP_000168438.1, SA50_RS23080, SA50_RS25115, WP_000095689.1, WP_000120647.1, WP_001001854.1, WP_001173237.1, SA50_RS19800, SA50_RS27455, WP_000816286.1, SA50_RS22545, SA50_RS16960, SA50_RS16955, WP_000972961.1, SA50_RS15740, WP_000864936.1, WP_000152567.1, SA50_RS10835, SA50_RS18405, SA50_RS10430, WP_000095234.1, WP_001052773.1, SA50_RS19390, SA50_RS26580, SA50_RS09695, SA50_RS19980, SA50_RS24405, WP_000009261.1, WP_000013562.1, SA50_RS12605, WP_001237787.1, SA50_RS23535, WP_000344299.1, SA50_RS13075, SA50_RS22515, WP_000424187.1, SA50_RS25120, SA50_RS17570, SA50_RS22260, SA50_RS17565, SA50_RS22250, SA50_RS10415, SA50_RS17345, SA50_RS19635, WP_001005548.1, SA50_RS20890, WP_000855343.1, WP_000428749.1, SA50_RS15645, WP_000086692.1, SA50_RS23075, SA50_RS22755, WP_000815324.1

Subsystem: Pyruvate metabolism